Cationic antimicrobial peptide (CAMP) resistance - Wolbachia endosymbiont of Drosophila santomea
KEGG pathway wer01503
Organism: Wolbachia endosymbiont of Drosophila santomea (Prokaryotes > Bacteria > Alphaproteobacteria > Wolbachia)
The steps and any description are KEGG's general ones. This genome's genes are matched to them by orthology.
Only part of this genome's gene assignments is listed here.
Class: Human Diseases > Drug resistance: antimicrobial

Genes:
- htrA (wSan_05640): Protease DO [K04771; EC 3.4.21.107]
